Maribacter_algarum (AuReMe/HoloInteract): UDP-N-acetyl-D-glucosamine biosynthesis I
Organism: Maribacter algarum (ex Zhang et al. 2020)
3 reactions and 3 genes.

1. glucose-6-phosphate isomerase
   α-D-glucose 6-phosphate <=> β-D-fructofuranose 6-phosphate  (cytosol)
   Genes: FEE95_RS07385

2. glutamine--fructose-6-phosphate transaminase (isomerizing)
   β-D-fructofuranose 6-phosphate + L-glutamine <=> D-glucosamine 6-phosphate + L-glutamate  (cytosol)
   Genes: FEE95_RS07540

3. phosphoglucosamine mutase
   D-glucosamine 6-phosphate <=> α-D-glucosamine 1-phosphate  (cytosol)
   Genes: FEE95_RS12110

Genes: FEE95_RS12110, FEE95_RS07540, FEE95_RS07385